Cardiolipin Biosynthesis CL(a-13:0/i-19:0/i-20:0/a-13:0)[rac] (SMP0468561)

Organism: Homo sapiens
Category: Metabolite Pathway / Metabolic

Description:
Cardiolipin (CL) is an important component of the inner mitochondrial membrane where it constitutes about 20% of the total lipid composition. It is essential for the optimal function of numerous enzymes that are involved in mitochondrial energy metabolism (Wikipedia). Cardiolipin biosynthesis occurs mainly in the mitochondria, but there also exists an alternative synthesis route for CDP-diacylglycerol that takes place in the endoplasmic reticulum. This second route may supplement this pathway. All membrane-localized enzymes are coloured dark green in the image. First, dihydroxyacetone phosphate (or glycerone phosphate) from glycolysis is used by the cytosolic enzyme glycerol-3-phosphate dehydrogenase [NAD(+)] to synthesize sn-glycerol 3-phosphate. Second, the mitochondrial outer membrane enzyme glycerol-3-phosphate acyltransferase esterifies an acyl-group to the sn-1 position of sn-glycerol 3-phosphate to form 1-acyl-sn-glycerol 3-phosphate (lysophosphatidic acid or LPA). Third, the enzyme 1-acyl-sn-glycerol-3-phosphate acyltransferase converts LPA into phosphatidic acid (PA or 1,2-diacyl-sn-glycerol 3-phosphate) by esterifying an acyl-group to the sn-2 position of the glycerol backbone. PA is then transferred to the inner mitochondrial membrane to continue cardiolipin synthesis. Fourth, magnesium-dependent phosphatidate cytidylyltransferase catalyzes the conversion of PA into CDP-diacylglycerol. Fifth, CDP-diacylglycerol--glycerol-3-phosphate 3-phosphatidyltransferase synthesizes phosphatidylglycerophosphate (PGP). Sixth, phosphatidylglycerophosphatase and protein-tyrosine phosphatase dephosphorylates PGP to form phosphatidylglycerol (PG). Last, cardiolipin synthase catalyzes the synthesis of cardiolipin by transferring a phosphatidyl group from a second CDP-diacylglycerol to PG. It requires a divalent metal cation cofactor.

References:
PMID 16678169, PMID 21173190, PMID 22409430, PMID 16460752, PMID 24549054, PMID 7772607, PMID 14702039, PMID 17974005